CoA synthesis in Stenotrophomonas maltophilia D457
Subsystem of AGORA 1.03 Stenotrophomonas maltophilia D457, a genome-scale metabolic model of Stenotrophomonas maltophilia D457. It holds 11 reactions and 10 genes.

1. acyl-carrier protein synthase (ACPS1), EC 2.7.8.7
   apoprotein + Coenzyme A => acyl carrier protein + proton + adenosine 3,5-bismonophosphate(4-)  (cytosol)
   Genes: unknown gene

2. 2 dehydropantoate formaldehyde lyase 3 methyl 2 oxobutanoate forming (2DHPL)
   2-Dehydropantoate <=> 3-methyl-2-oxobutanoate + formaldehyde  (cytosol)
   Genes: g.25005.CDS.3449

3. 3-methyl-2-oxobutanoate hydroxymethyltransferase (MOHMT), EC 2.1.2.11
   3-methyl-2-oxobutanoate + Water + 5,10-Methylenetetrahydrofolate => 2-Dehydropantoate + 5,6,7,8-Tetrahydrofolate  (cytosol)
   Genes: 1163399.5.peg.1739

4. 2 dehydropantoate 2 reductase (DPRr)
   2-Dehydropantoate + proton + Nicotinamide adenine dinucleotide phosphate - reduced <=> Nicotinamide adenine dinucleotide phosphate + (R)-Pantoate  (cytosol)
   Genes: 1163399.5.peg.4171

5. pantothenate synthase (PANTS), EC 6.3.2.1
   beta-alanine + ATP + (R)-Pantoate => AMP + proton + (R)-Pantothenate + Diphosphate  (cytosol)
   Genes: 1163399.5.peg.1740

6. Pantothenate Kinase (PNTK), EC 2.7.1.33
   ATP + (R)-Pantothenate => D-4-Phosphopantothenate + ADP + proton  (cytosol)
   Genes: 1163399.5.peg.280

7. Phosphopantothenate-Cysteine Ligase (PPNCL3), EC 6.3.2, 6.3.2.5
   D-4-Phosphopantothenate + ATP + L-cysteine => N-((R)-4-Phosphopantothenoyl)-L-cysteine + AMP + proton + Diphosphate  (cytosol)
   Genes: 1163399.5.peg.340

8. Phosphopantothenoylcysteine Decarboxylase (PPCDC), EC 4.1.1.36
   N-((R)-4-Phosphopantothenoyl)-L-cysteine + proton => carbon dioxide + Pantetheine 4-phosphate  (cytosol)
   Genes: 1163399.5.peg.340

9. Phosphopantetheine Adenylyltransferase (Ec 2.7.7.3) (PTPAT)
   ATP + proton + Pantetheine 4-phosphate => Dephospho-CoA + Diphosphate  (cytosol)
   Genes: 1163399.5.peg.1306 or 1163399.5.peg.1773

10. Dephospho Coenzyme A Kinase (DPCOAK), EC 2.7.1.24
   ATP + Dephospho-CoA => ADP + Coenzyme A + proton  (cytosol)
   Genes: 1163399.5.peg.3432

11. (R)-4-Phosphopantothenate:L-Cysteine Ligase Ec:6.3.2.5 (r0671)
   D-4-Phosphopantothenate + CTP + L-cysteine => N-((R)-4-Phosphopantothenoyl)-L-cysteine + CMP + proton + Diphosphate  (cytosol)
   Genes: g.25005.CDS.603